theophylline degradation in an organism or community that the file does not name
Subsystem of output (mishakula-group/BioEMMA_article), a genome-scale metabolic model of an organism or community that the file does not name. It holds 10 reactions and 6 genes.

1. hypoxanthine:NAD+ oxidoreductase, EC 1.17.1.4, 1.1.1.204
   H2O + NAD + HYXN <=> H+ + NADH + XAN  (cytosol)
   Genes: (GJPNBCKF_02333 or GJPNBCKF_02348 or GJPNBCKF_04206) and GJPNBCKF_02335

2. xanthine:NAD+ oxidoreductase, EC 1.17.1.4, 1.1.1.204
   H2O + NAD + XAN <=> H+ + NADH + Urate  (cytosol)
   Genes: (GJPNBCKF_02333 or GJPNBCKF_02348 or GJPNBCKF_04206) and GJPNBCKF_02334 and GJPNBCKF_02335

3. Xanthine:oxygen oxidoreductase, EC 1.17.3.2, 1.1.3.22
   H2O + O2 + XAN => H2O2 + Urate  (cytosol)
   Genes: GJPNBCKF_04205

4. Hypoxanthine:oxygen oxidoreductase, EC 1.17.3.2, 1.1.3.22
   H2O + O2 + HYXN => H2O2 + XAN  (cytosol)
   Genes: GJPNBCKF_04205

5. 1-methylxanthine:oxygen oxidoreductase, EC 1.17.3.2, 1.1.3.22
   H2O + O2 + 1-Methylxanthine => H2O2 + 1-Methyluric acid  (cytosol)
   Genes: GJPNBCKF_04205

6. 1,7-dimethylxanthine:oxygen oxidoreductase, EC 1.17.3.2, 1.1.3.22
   H2O + O2 + Paraxanthine => H2O2 + 1,7-Dimethyluric acid  (cytosol)
   Genes: GJPNBCKF_04205

7. 3,7-dimethylxanthine:oxygen oxidoreductase, EC 1.17.3.2, 1.1.3.22
   H2O + O2 + Theobromine => H2O2 + 3,7-Dimethyluric acid  (cytosol)
   Genes: GJPNBCKF_04205

8. 7-methylxanthine:oxygen oxidoreductase, EC 1.17.3.2, 1.1.3.22
   H2O + O2 + 7-Methylxanthine => H2O2 + 7-Methyluric acid  (cytosol)
   Genes: GJPNBCKF_04205

9. 6-mercaptopurin:oxygen oxidoreductase, EC 1.17.3.2, 1.1.3.22
   2 H2O + 2 O2 + Mercaptopurine => 2 H2O2 + 6-Thiourate  (cytosol)
   Genes: GJPNBCKF_04205

10. 4-imidazolone-5-propanoate:oxygen oxidoreductase, EC 1.17.3.2, 1.1.3.22
   H2O + H+ + O2 + 4-Imidazolone-5-propanoate => H2O2 + Hydantoin-propionate  (cytosol)
   Genes: GJPNBCKF_04205